# Flagellar assembly - Serratia sp. AS13
KEGG pathway sra02040
Organism: Serratia sp. AS13 (Prokaryotes > Bacteria > Enterobacteria > Serratia)
The steps and any description are KEGG's general ones. This genome's genes are matched to them by orthology.
Class: Cellular Processes > Cell motility

## Genes
SerAS13_3032: Flagellar hook-basal body complex protein fliE [K02408]
SerAS13_3033: flagellar M-ring protein FliF [K02409]
SerAS13_3034: flagellar motor switch protein FliG [K02410]
SerAS13_3035: Flagellar assembly protein FliH/Type III secretion system HrpE [K02411]
SerAS13_3036: flagellar protein export ATPase FliI [K02412; EC 7.4.2.8]
SerAS13_3037: flagellar export protein FliJ [K02413]
SerAS13_3038: flagellar hook-length control protein [K02414]
SerAS13_3040: flagellar basal body-associated protein FliL [K02415]
SerAS13_3041: flagellar motor switch protein FliM [K02416]
SerAS13_3042: flagellar motor switch protein FliN [K02417]
SerAS13_3043: flagellar biosynthetic protein FliO [K02418]
SerAS13_3044: flagellar biosynthetic protein FliP [K02419]
SerAS13_3045: flagellar biosynthetic protein FliQ [K02420]
SerAS13_3046: flagellar biosynthetic protein FliR [K02421]
SerAS13_3067: flagellar FlhE family protein [K03516]
SerAS13_3068: flagellar biosynthesis protein FlhA [K02400]
SerAS13_3069: flagellar biosynthetic protein FlhB [K02401]
SerAS13_3061: flagella basal body P-ring formation protein FlgA [K02386]
SerAS13_3060: flagellar basal-body rod protein FlgB [K02387]
SerAS13_3059: flagellar basal-body rod protein FlgC [K02388]
SerAS13_3058: flagellar hook capping protein [K02389]
SerAS13_3057: flagellar hook-basal body protein [K02390]
SerAS13_3056: flagellar basal-body rod protein FlgF [K02391]
SerAS13_3055: flagellar basal-body rod protein FlgG [K02392]
SerAS13_3054: Flagellar L-ring protein [K02393]
SerAS13_3053: Flagellar P-ring protein [K02394]
SerAS13_3052: flagellar rod assembly protein/muramidase FlgJ [K02395]
SerAS13_3051: flagellar hook-associated protein FlgK [K02396]
SerAS13_3050: flagellar hook-associated protein 3 [K02397]
SerAS13_3024: flagellin domain protein [K02406]
SerAS13_3025: flagellar hook-associated 2 domain-containing protein [K02407]
SerAS13_3026: flagellar protein FliS [K02422]
SerAS13_3027: Flagellar protein fliT [K02423]
SerAS13_3080: flagellar motor stator protein MotA [K02556]
SerAS13_3079: OmpA/MotB domain protein [K02557]
SerAS13_3062: anti-sigma-28 factor, FlgM [K02398]
SerAS13_3063: FlgN family protein [K02399]
SerAS13_3020: ABC-type transporter, periplasmic subunit family 3 [K02424]
SerAS13_3022: flagellar regulatory protein FliZ [K02425]
SerAS13_4409: RNA polymerase, sigma 70 subunit, RpoD [K03086]
SerAS13_3082: Transcriptional activator FlhD [K02403]
SerAS13_3081: flagellar transcriptional activator FlhC [K02402]
SerAS13_4473: RNA polymerase, sigma 54 subunit, RpoN [K03092]
SerAS13_3023: RNA polymerase, sigma 28 subunit, FliA/WhiG [K02405]
